# Phosphatidylethanolamine Biosynthesis PE(18:4(6Z,9Z,12Z,15Z)/18:2(9Z,12Z)) (SMP0015382, PW016254)

Organism: Homo sapiens
Category: Metabolite Pathway / Metabolic

## Reactions
1. Ethanolamine + Adenosine triphosphate => Adenosine diphosphate + Hydrogen Ion + O-Phosphoethanolamine; catalysed by Choline kinase alpha (CHKA); EC 2.7.1.82
2. Cytidine triphosphate + O-Phosphoethanolamine => CDP-Ethanolamine + Pyrophosphate; catalysed by Ethanolamine-phosphate cytidylyltransferase (PCYT2); EC 2.7.7.14
3. CDP-Ethanolamine + DG(18:4(6Z,9Z,12Z,15Z)/18:2(9Z,12Z)/0:0) => Cytidine monophosphate + PE(18:4(6Z,9Z,12Z,15Z)/18:2(9Z,12Z)); catalysed by Choline/ethanolaminephosphotransferase 1 (CEPT1)
4. PC(18:4(6Z,9Z,12Z,15Z)/18:2(9Z,12Z)) + L-Serine => Choline + PS(18:4(6Z,9Z,12Z,15Z)/18:2(9Z,12Z)); catalysed by Phosphatidylserine synthase 1 (PTDSS1); EC 2.7.8.-
5. PS(18:4(6Z,9Z,12Z,15Z)/18:2(9Z,12Z)) => Carbon dioxide + PE(18:4(6Z,9Z,12Z,15Z)/18:2(9Z,12Z)); catalysed by Phosphatidylserine decarboxylase proenzyme (PISD)

## Linked pathways
Phosphatidylcholine Biosynthesis via PC(18:4(6Z,9Z,12Z,15Z)/18:2(9Z,12Z))

## Proteins
Phosphatidylserine synthase 1 (PTDSS1, P48651); Phosphatidylserine decarboxylase proenzyme (PISD, Q9UG56); Ethanolamine-phosphate cytidylyltransferase (PCYT2, Q99447); Choline/ethanolaminephosphotransferase 1 (CEPT1, Q9Y6K0); Choline kinase alpha (CHKA, P35790)

## Metabolites
Adenosine diphosphate; Adenosine triphosphate; CDP-Ethanolamine; Carbon dioxide; Choline; Cytidine monophosphate; Cytidine triphosphate; DG(18:4(6Z,9Z,12Z,15Z)/18:2(9Z,12Z)/0:0); Ethanolamine; Hydrogen Ion; L-Serine; O-Phosphoethanolamine; PC(18:4(6Z,9Z,12Z,15Z)/18:2(9Z,12Z)); PE(18:4(6Z,9Z,12Z,15Z)/18:2(9Z,12Z)); PS(18:4(6Z,9Z,12Z,15Z)/18:2(9Z,12Z)); Pyrophosphate

## Summary
Phosphatidylethanolamines (PE) are a class of phospholipids that incorporate a phosphoric acid headgroup into a diacylglycerol backbone. They are the second most abundant phospholipid in eukaryotic cell membranes, and contrary to phosphatidylcholine, it is concentrated with phosphatidylserine in the cell membrane's inner leaflet. In Homo sapiens, there exist two phosphatidylethanolamine biosynthesis pathways. In the visualization, all enzymes that are dark green in colour are membrane-localized. The first pathway synthesizes phosphatidylethanolamine from ethanolamine via the Kennedy pathway. First, the cytosol-localized enzyme choline/ethanolamine kinase catalyzes the conversion of choline into phosphocholine. Second, choline-phosphate cytidylyltransferase, localized to the endoplasmic reticulum membrane, catalyzes the conversion of phosphocholine to CDP-choline. Last, choline/ethanolaminephosphotransferase catalyzes phosphatidylcholine biosynthesis from CDP-choline. It requires either magnesium or manganese ions as cofactors. Phosphatidylethanolamine is also synthesized from phosphatidylserine at the mitochondrial inner membrane by phosphatidylserine decarboxylase. Phosphatidylserine, itself, is synthesized using a base-exchange reaction with phosphatidylcholine. This reaction is catalyzed by phosphatidylserine synthase which is located in the endoplasmic reticulum membrane.

## References
PMID 22791820, PMID 10893425, PMID 19915674, PMID 1618328, PMID 16554811, PMID 15489334, PMID 9083101, PMID 14702039